Tryptophan metabolism in Saccharomyces cerevisiae S288C
Subsystem of The Consensus Genome-Scale Metabolic Model of Yeast (SystemsBioinformatics/pub-data), a genome-scale metabolic model of Saccharomyces cerevisiae S288C. It holds 27 reactions and 22 genes.

- 2 acetyl-CoA ⇌ acetoacetyl-CoA + CoA in the cytoplasm. acetyl-CoA C-acetyltransferase (EC 2.3.1.9), encoded by ERG10.
- 2 acetyl-CoA ⇌ acetoacetyl-CoA + CoA in the mitochondrion. acetyl-CoA C-acetyltransferase (EC 2.3.1.9), encoded by ERG10.
- acetaldehyde + H2O + NAD → acetate + 2 H+ + NADH in the mitochondrion. aldehyde dehydrogenase (acetylaldehyde, NAD) (EC 1.2.1.5), encoded by ALD4.
- acetaldehyde + H2O + NADP(+) → acetate + 2 H+ + NADPH in the mitochondrion. aldehyde dehydrogenase (acetylaldehyde, NADP) (EC 1.2.1.5), encoded by ALD5 or ALD4.
- H2O + indol-3-ylacetaldehyde + NAD → 2 H+ + indole-3-acetate + NADH in the mitochondrion. aldehyde dehydrogenase (indole-3-acetaldehyde, NAD) (EC 1.2.1.5), encoded by ALD4.
- H2O + indol-3-ylacetaldehyde + NADP(+) → 2 H+ + indole-3-acetate + NADPH in the mitochondrion. aldehyde dehydrogenase (indole-3-acetaldehyde, NADP) (EC 1.2.1.5), encoded by ALD5 or ALD4.
- 4-aminobutanal + H2O + NAD → gamma-aminobutyrate + 2 H+ + NADH in the mitochondrion. Aminobutyraldehyde dehydrogenase (EC 1.2.1.5), encoded by ALD4.
- 2 hydrogen peroxide → 2 H2O + oxygen in the cytoplasm. catalase (EC 1.11.1.6), encoded by CTT1. NOTES: KEGG ID curated (PR #220)
- 2 hydrogen peroxide → 2 H2O + oxygen in the peroxisome. catalase (EC 1.11.1.6), encoded by CTA1.
- L-tryptophan + oxygen → N-formyl-L-kynurenine in the cytoplasm. L-tryptophan:oxygen 2,3-oxidoreductase (decyclizing) (EC 1.13.11.52), encoded by BNA2.
- H2O + N-formyl-L-kynurenine → formate + H+ + L-kynurenine in the cytoplasm. N-formyl-L-kynurenine amidohydrolase (EC 3.5.1.9), encoded by BNA7.
- H2O + L-kynurenine → anthranilate + H+ + L-alanine in the cytoplasm. kynureninase (EC 3.7.1.3), encoded by BNA5.
- L-kynurenine + pyruvate ⇌ H2O + L-alanine + kynurenic acid in the cytoplasm. kynurenine aminotransferase (EC 2.6.1.7), encoded by BNA3. NOTES: MetaNetX ID curated (PR #220) | alternative MetaNetX ID MNXR99596 (PR #220) | model.S(610,847) curated (PR #222)
- H+ + L-kynurenine + NADPH + oxygen → 3-hydroxy-L-kynurenine + H2O + NADP(+) in the cytoplasm. kynurenine 3-monooxygenase (EC 1.14.13.9), encoded by BNA4.
- 3-hydroxy-L-kynurenine + H2O → 3-hydroxyanthranilate + H+ + L-alanine in the cytoplasm. 3-hydroxy-L-kynurenine hydrolase (EC 3.7.1.3), encoded by BNA5. NOTES: model.S(601,40) curated (PR #222)
- 3-hydroxyanthranilate + oxygen → 2-amino-3-carboxymuconate-6-semialdehyde in the cytoplasm. 3-hydroxyanthranilate 3,4-dioxygenase (EC 1.13.11.6), encoded by BNA1. NOTES: KEGG ID curated (PR #220) | model.S(601,42) curated (PR #222)
- acetaldehyde + H2O + NADP(+) → acetate + 2 H+ + NADPH in the cytoplasm. aldehyde dehydrogenase (acetaldehyde, NADP) (EC 1.2.1.4), encoded by ALD6.
- H2O + indol-3-ylacetaldehyde + NADP(+) → 2 H+ + indole-3-acetate + NADPH in the cytoplasm. aldehyde dehydrogenase (indole-3-acetaldehyde, NADP) (EC 1.2.1.4), encoded by ALD6.
- H+ + 2 N-formyl-L-tyrosine + NADPH → N,N'-diformyldityrosine + NADP(+) in the cytoplasm. N-formyltyrosine oxidase (EC 1.14.14.-), encoded by DIT2 and DIT1. NOTES: MetaNetX ID curated (PR #220)
- cerotic acid + phytosphingosine → ceramide-2 (C26) + H2O in the endoplasmic reticulum. phytoceramidase (EC 1.14.14.-), encoded by DIT2. NOTES: MetaNetX ID curated (PR #220) | alternative MetaNetX ID MNXR110323 (PR #220) | model.S(611,709) curated (PR #222)
- 2-oxoadipic acid + L-glutamate ⇌ 2-oxoglutarate + L-2-aminoadipate in the cytoplasm. 2-aminoadipate transaminase (EC 2.6.1.39, 2.6.1.57, 2.6.1.7), encoded by YER152C or ARO8 or BNA3.
- 2-oxoglutarate + L-phenylalanine ⇌ keto-phenylpyruvate + L-glutamate in the cytoplasm. phenylalanine transaminase (EC 2.6.1.39, 2.6.1.57), encoded by ARO8. NOTES: MetaNetX ID curated (PR #220)
- 3-(4-hydroxyphenyl)pyruvate + L-glutamate ⇌ 2-oxoglutarate + L-tyrosine in the cytoplasm. tyrosine transaminase (EC 2.6.1.39, 2.6.1.57), encoded by ARO8.
- 2-oxoglutarate + L-tryptophan → indole-3-pyruvate + L-glutamate in the cytoplasm. tryptophan transaminase (EC 2.6.1.39, 2.6.1.57), encoded by ARO8.
- dihydrolipoamide + NAD → H+ + lipoamide + NADH in the mitochondrion. glycine-cleavage complex (lipoamide) (EC 1.2.4.2, 1.4.4.2, 1.8.1.4, 2.1.2.10, 2.3.1.61), encoded by (GCV3 and GCV1 and LPD1 and GCV2) or (KGD2 and LPD1 and KGD1).
- 2-oxoglutarate + H+ + lipoamide → CO2 + S(8)-succinyldihydrolipoamide in the mitochondrion. oxoglutarate dehydrogenase (lipoamide) (EC 1.2.4.2, 1.8.1.4, 2.3.1.61), encoded by KGD2 and LPD1 and KGD1.
- CoA + S(8)-succinyldihydrolipoamide → dihydrolipoamide + succinyl-CoA in the mitochondrion. oxoglutarate dehydrogenase (dihydrolipoamide S-succinyltransferase) (EC 1.2.4.2, 1.8.1.4, 2.3.1.61), encoded by KGD2 and LPD1 and KGD1.